Histidine metabolism in Limosilactobacillus reuteri
Subsystem of Lactobacillus reuteri strain 114q (Tjmoutinho/Lactobacillus), a genome-scale metabolic model of Limosilactobacillus reuteri. It holds 4 reactions and 4 genes.
The model file names no subsystems; reactions are grouped by the subsystem or pathway that their identifiers have in BiGG, VMH, KEGG or MetaCyc, so a group may be only a fragment of its pathway.

1. beta-Alanyl-N(pai)-methyl-L-histidine hydrolase (rxn02353_c), EC 3.4.13.20, 3.4.13.5
   H2O + Anserine <-> beta-Alanine + 1-Methylhistidine  (cytosol)
   Genes: 1598_._327_._peg_._1983

2. N-Formimino-L-glutamate formiminohydrolase (rxn01639_c), EC 3.5.3.8
   L-Glutamate + Formamide -> H2O + N-Formimino-L-glutamate  (cytosol)
   Genes: 1598_._327_._peg_._2017

3. 5-Formiminotetrahydrofolate:L-glutamate N-formiminotransferase (rxn01641_c), EC 2.1.2.5
   L-Glutamate + 5-Formiminotetrahydrofolate <-> Tetrahydrofolate + N-Formimino-L-glutamate  (cytosol)
   Genes: 1598_._327_._peg_._1732

4. D-erythro-1-(Imidazol-4-yl)glycerol 3-phosphate hydro-lyase (rxn02473_c), EC 4.2.1.19
   D-erythro-imidazol-glycerol-phosphate -> H2O + imidazole acetol-phosphate  (cytosol)
   Genes: 1598_._327_._peg_._768

Genes: 1598_._327_._peg_._1983, 1598_._327_._peg_._2017, 1598_._327_._peg_._768, 1598_._327_._peg_._1732